A KEGG organism pathway
Organism: Mycobacterium tuberculosis KZN 1435 (Prokaryotes > Bacteria > Actinomycetota > Mycobacterium)
The steps and any description are KEGG's general ones. This genome's genes are matched to them by orthology.

[Reaction sequence 1 (genes listed for only part of it)]
(1) Sulfur-carrier protein => Adenylyl-[sulfur-carrier protein]. Reaction R07459. No gene is listed for this step.
(2) Adenylyl-[sulfur-carrier protein] => Thiocarboxy-[sulfur-carrier protein]. Reaction R07461. No gene is listed for this step.
(3) New starting compound: Glycine => Iminoglycine. Glycine + Oxygen <=> Iminoglycine + Hydrogen peroxide (R07463, EC 1.4.3.19). Catalysed by glycine oxidase: TBMG_00416.
(4) 1-Deoxy-D-xylulose 5-phosphate + Iminoglycine + Thiocarboxy-[sulfur-carrier protein] => 2-[(2R,5Z)-2-Carboxy-4-methylthiazol-5(2H)-ylidene]ethyl phosphate. 1-Deoxy-D-xylulose 5-phosphate + Iminoglycine + Thiocarboxy-[sulfur-carrier protein] <=> 2-[(2R,5Z)-2-Carboxy-4-methylthiazol-5(2H)-ylidene]ethyl phosphate + Sulfur-carrier protein + 2 H2O (R10247, EC 2.8.1.10). Catalysed by thiazole synthase: TBMG_00418.
(5) 2-[(2R,5Z)-2-Carboxy-4-methylthiazol-5(2H)-ylidene]ethyl phosphate => 2-(2-Carboxy-4-methylthiazol-5-yl)ethyl phosphate. Reaction R09977. No gene is listed for this step.
(6) New starting compound: Aminoimidazole ribotide => 4-Amino-2-methyl-5-(phosphooxymethyl)pyrimidine. Aminoimidazole ribotide + S-Adenosyl-L-methionine <=> 4-Amino-2-methyl-5-(phosphooxymethyl)pyrimidine + 5'-Deoxyadenosine + L-Methionine + Formate + CO (R03472, EC 4.1.99.17). Catalysed by phosphomethylpyrimidine synthase: TBMG_00424.
(7) 4-Amino-2-methyl-5-(phosphooxymethyl)pyrimidine => 4-Amino-5-hydroxymethyl-2-methylpyrimidine diphosphate. ATP + 4-Amino-2-methyl-5-(phosphooxymethyl)pyrimidine <=> ADP + 4-Amino-5-hydroxymethyl-2-methylpyrimidine diphosphate (R04509, EC 2.7.4.7). Catalysed by hydroxymethylpyrimidine/phosphomethylpyrimidine kinase: TBMG_00423.
(8) 4-Amino-5-hydroxymethyl-2-methylpyrimidine diphosphate + 2-(2-Carboxy-4-methylthiazol-5-yl)ethyl phosphate => Thiamin monophosphate. 4-Amino-5-hydroxymethyl-2-methylpyrimidine diphosphate + 2-(2-Carboxy-4-methylthiazol-5-yl)ethyl phosphate <=> Thiamin monophosphate + Diphosphate + CO2 (R10712, EC 2.5.1.3). Catalysed by thiamine-phosphate pyrophosphorylase: TBMG_00415.
(9) Thiamin monophosphate => Thiamin diphosphate. ATP + Thiamin monophosphate <=> ADP + Thiamin diphosphate (R00617, EC 2.7.4.16). Catalysed by thiamine-monophosphate kinase: TBMG_00992.

[Reaction sequence 2 (genes listed for only part of it)]
(1) 5-(2-Hydroxyethyl)-4-methylthiazole => 4-Methyl-5-(2-phosphooxyethyl)thiazole. Reaction R04448. No gene is listed for this step.
(2) New starting compound: 4-Amino-5-hydroxymethyl-2-methylpyrimidine => 4-Amino-2-methyl-5-(phosphooxymethyl)pyrimidine. ATP + 4-Amino-5-hydroxymethyl-2-methylpyrimidine <=> ADP + 4-Amino-2-methyl-5-(phosphooxymethyl)pyrimidine (R03471, EC 2.7.1.49). Catalysed by hydroxymethylpyrimidine/phosphomethylpyrimidine kinase: TBMG_00423.
(3) 4-Amino-2-methyl-5-(phosphooxymethyl)pyrimidine => 4-Amino-5-hydroxymethyl-2-methylpyrimidine diphosphate. Reaction R04509 (TBMG_00423), as in step 7 of reaction sequence 1.
(4) 4-Amino-5-hydroxymethyl-2-methylpyrimidine diphosphate + 4-Methyl-5-(2-phosphooxyethyl)thiazole => Thiamin monophosphate. 4-Amino-5-hydroxymethyl-2-methylpyrimidine diphosphate + 4-Methyl-5-(2-phosphooxyethyl)thiazole <=> Diphosphate + Thiamin monophosphate (R03223, EC 2.5.1.3). Catalysed by thiamine-phosphate pyrophosphorylase: TBMG_00415.

[Further reactions]
  Thiamin monophosphate => Thiamine. Thiamin monophosphate + H2O <=> Thiamine + Orthophosphate (R02135, EC 3.1.3.100). Catalysed by ribosome biogenesis GTPase / thiamine phosphate phosphatase: TBMG_03276.
  Thiamin diphosphate => Thiamin monophosphate. Thiamin diphosphate + H2O <=> Thiamin monophosphate + Orthophosphate (R00615, EC 3.6.1.-). Catalysed by ribosome biogenesis GTPase / thiamine phosphate phosphatase: TBMG_03276.
  Thiamin diphosphate => Thiamin triphosphate. Thiamin diphosphate + ADP <=> Thiamin triphosphate + AMP (R11319, EC 2.7.4.3). Catalysed by adenylate kinase: TBMG_00747.
  D-Glyceraldehyde 3-phosphate + Pyruvate => 1-Deoxy-D-xylulose 5-phosphate. Pyruvate + D-Glyceraldehyde 3-phosphate <=> 1-Deoxy-D-xylulose 5-phosphate + CO2 (R05636, EC 2.2.1.7). Catalysed by 1-deoxy-D-xylulose-5-phosphate synthase: TBMG_01291, TBMG_04107.
  [Enzyme]-cysteine + L-Cysteine => [Enzyme]-S-sulfanylcysteine. [Enzyme]-cysteine + L-Cysteine <=> [Enzyme]-S-sulfanylcysteine + L-Alanine (R07460, EC 2.8.1.7). Catalysed by cysteine desulfurase: TBMG_00944.

The pathway described above: Thiamine metabolism - Mycobacterium tuberculosis KZN 1435
KEGG pathway mtb00730
Class: Metabolism > Metabolism of cofactors and vitamins
